Oxidoreduction of electron transfer metabolites in an organism or community that the file does not name
Subsystem of SRR9206081.asm1 (Gibbons-Lab/2021_microbiome_course_data), a genome-scale metabolic model of an organism or community that the file does not name. It holds 3 reactions and 4 genes.
The model file names no subsystems; reactions are grouped by the subsystem or pathway that their identifiers have in BiGG, VMH, KEGG or MetaCyc, so a group may be only a fragment of its pathway.

- Oxidized ferredoxin + Hydrogen => Reduced ferredoxin + 2 H+ in the cytosol. FNRR3, encoded by k141_109_176 or k141_87_30.
- 4.5 H+ [cytosol] + NADH [cytosol] + Ubiquinone-8 [cytosol] => 3.5 H+ [extracellular space] + NAD+ [cytosol] + Ubiquinol-8 [cytosol]. NADH dehydrogenase (ubiquinone-8 & 3.5 protons) (EC 1.6.5.3), encoded by k141_87_29 and k141_87_30 and k141_87_31.
- H+ + NADPH + Succinyl-CoA <=> CoA + NADP+ + Succinic semialdehyde in the cytosol. Succinyl-coA reductase (NADPH) (EC 1.2.1.76), no gene assigned.

Genes: k141_109_176, k141_87_30, k141_87_29, k141_87_31